One subsystem of AGORA2 Actinobacillus pleuropneumoniae serovar 4 str M62, a genome-scale metabolic model of Actinobacillus pleuropneumoniae serovar 4 str M62, version 2.01: 17 reactions and 27 genes.

1. ATP:D-allose 6-phosphotransferase
   D-Allose + ATP ⇌ ADP + D-Allose 6-phosphate + H+  (cytosol)
   Genes: nagK

2. ATP:erythritol 4-phosphotransferase
   ATP + Erythritol ⇌ ADP + D-Erythritol 4-phosphate  (cytosol)
   Genes: WP_005603652.1 or APPSER4_RS01970

3. Fructose-2, 6-Bisphosphate 2-Phosphatase, EC 3.1.3.46
   beta-D-fructofuranose 2,6-bisphosphate(4-) + H2O → D-Fructose 6-phosphate + phosphate  (cytosol)
   Genes: APPSER4_RS03770

4. ADP:D-fructose-6-phosphate 1-phosphotransferase
   ADP + D-Fructose 6-phosphate ⇌ AMP + D-Fructose 1,6-bisphosphate + H+  (cytosol)
   Genes: APPSER4_RS08485 or WP_005605677.1

5. mannitol-1-phosphate 5-dehydrogenase, EC 1.1.1.17
   D-Mannitol 1-phosphate + NAD+ ⇌ D-Fructose 6-phosphate + H+ + NADH  (cytosol)
   Genes: (APPSER4_RS08270 or WP_005605615.1) or (WP_005605615.1 or APPSER4_RS08270)

6. Mannose-6-Phosphate Isomerase, EC 5.3.1.8
   D-Mannose 6-phosphate ⇌ D-Fructose 6-phosphate  (cytosol)
   Genes: APPSER4_RS07230 or WP_005602007.1

7. L-fuculokinase, EC 2.7.1.51
   ATP + L-fuculose → ADP + L-Fuculose 1-phosphate + H+  (cytosol)
   Genes: WP_005605691.1 or APPSER4_RS08555

8. L-fuculose 1-phosphate aldolase, EC 4.1.2.17
   L-Fuculose 1-phosphate ⇌ Dihydroxyacetone phosphate + (S)-lactaldehyde  (cytosol)
   Genes: APPSER4_RS08565

9. D-Fructose 1-Phosphate D-Glyceraldehyde-3-Phosphate-Lyase, EC 4.1.2.13
   D-Fructose 1-phosphate ⇌ Dihydroxyacetone phosphate + D-Glyceraldehyde  (cytosol)
   Genes: APPSER4_RS06200

10. Triokinase, EC 2.7.1.28
   ATP + D-Glyceraldehyde → ADP + Glyceraldehyde 3-phosphate + H+  (cytosol)
   Genes: WP_005600162.1 or APPSER4_RS00795

11. Fucokinase, EC 2.7.1.52
   ATP + L-fucose → ADP + L-Fucose 1-phosphate + H+  (cytosol)
   Genes: APPSER4_RS01815 or WP_005600444.1

12. Hexokinase (D-Mannose:ATP), EC 2.7.1.1, 2.7.1.7
   ATP + D-Mannose → ADP + H+ + D-Mannose 6-phosphate  (cytosol)

13. Phosphomannomutase, EC 5.4.2.8
   D-Mannose 1-phosphate ⇌ D-Mannose 6-phosphate  (cytosol)
   Genes: APPSER4_RS03150 or WP_005604065.1

14. salicylaldehyde:NAD+ oxidoreductase
   H2O + NAD+ + Salicylaldehyde ⇌ 2 H+ + NADH + Salicylic acid, o-Hydroxybenzoic acid  (cytosol)
   Genes: APPSER4_RS06070 or APPSER4_RS00105 or DRF63_RS06660 or WP_005603169.1

15. xylose isomerase, EC 5.3.1.5
   D-glucose ⇌ D-Fructose  (cytosol)
   Genes: APPSER4_RS09545 or xylA

16. Hexokinase (D-Fructose:ATP), EC 2.7.1.1, 2.7.1.4
   ATP + D-Fructose → ADP + D-Fructose 6-phosphate + H+  (cytosol)

17. Ketohexokinase, EC 2.7.1.3
   ATP + D-Fructose → ADP + D-Fructose 1-phosphate + H+  (cytosol)
   Genes: APPSER4_RS07595

Genes: nagK, APPSER4_RS08485, WP_005605677.1, WP_005603652.1, APPSER4_RS01970, APPSER4_RS06200, APPSER4_RS03770, WP_005605691.1, APPSER4_RS08555, APPSER4_RS08565, APPSER4_RS01815, WP_005600444.1, APPSER4_RS07595, APPSER4_RS08270, WP_005605615.1, APPSER4_RS07230, WP_005602007.1, APPSER4_RS03150, WP_005604065.1, APPSER4_RS06070, APPSER4_RS00105, DRF63_RS06660, WP_005603169.1, WP_005600162.1, APPSER4_RS00795, APPSER4_RS09545, xylA

Subsystem: Fructose and mannose metabolism